Metabolic pathways - Stutzerimonas decontaminans (part 6 of 9)
KEGG pathway pstu01100
Organism: Stutzerimonas decontaminans (Prokaryotes > Bacteria > other Gammaproteobacteria > Stutzerimonas)
Genes are placed on KEGG's reference pathway by orthology. The organism may not use every step.

[Thiamine salvage pathway, HMP/HET => TMP (module M00899, partly present)]
4) 4-Amino-5-hydroxymethyl-2-methylpyrimidine diphosphate + 4-Methyl-5-(2-phosphooxyethyl)thiazole <=> Thiamin monophosphate. 4-Amino-5-hydroxymethyl-2-methylpyrimidine diphosphate + 4-Methyl-5-(2-phosphooxyethyl)thiazole <=> Diphosphate + Thiamin monophosphate (R03223, EC 2.5.1.3). Catalysed by thiamine-phosphate pyrophosphorylase: UIB01_02435.

[Dimethylsulfoniopropionate (DMSP) degradation, cleavage pathway, DMSP => acetyl-CoA (module M00991, partly present)]
1) S,S-Dimethyl-beta-propiothetin <=> Dimethyl sulfide + 3-Hydroxypropanoate. Reaction R13452. No gene is listed for this step.
2) 3-Hydroxypropanoate <=> 3-Oxopropanoate (R13457). Catalysed by 3-hydroxypropionate dehydrogenase: UIB01_19140.
3) 3-Oxopropanoate <=> Acetyl-CoA. 3-Oxopropanoate + CoA + NAD+ <=> Acetyl-CoA + CO2 + NADH + H+ (R00705, EC 1.2.1.18, 1.2.1.27). Catalysed by malonate-semialdehyde dehydrogenase (acetylating) / methylmalonate-semialdehyde dehydrogenase: UIB01_12380, UIB01_19135. Alternatively: 3-Oxopropanoate + CoA + NADP+ <=> Acetyl-CoA + CO2 + NADPH + H+ (R00706, EC 1.2.1.18). Catalysed by malonate-semialdehyde dehydrogenase (acetylating) / methylmalonate-semialdehyde dehydrogenase: UIB01_12380, UIB01_19135.

[Polyamine biosynthesis, arginine => agmatine => putrescine => spermidine (module M00133, partly present)]
1) L-Arginine <=> Agmatine. L-Arginine <=> Agmatine + CO2 (R00566, EC 4.1.1.19). Catalysed by arginine decarboxylase: UIB01_10730; arginine decarboxylase: UIB01_04360.
2) Agmatine <=> Putrescine. Reaction R01157. No gene is listed for this step.
3) New starting compound: S-Adenosyl-L-methionine <=> S-Adenosylmethioninamine. Reaction R00178. No gene is listed for this step.
4) S-Adenosylmethioninamine + Putrescine <=> Spermidine. S-Adenosylmethioninamine + Putrescine <=> 5'-Methylthioadenosine + Spermidine (R01920, EC 2.5.1.16). Catalysed by spermidine synthase: UIB01_09085.

[Acylglycerol degradation (module M00098, partly present)]
1) Triacylglycerol <=> 1,2-Diacyl-sn-glycerol. Triacylglycerol + H2O <=> 1,2-Diacyl-sn-glycerol + Fatty acid (R02250, EC 3.1.1.3). Catalysed by triacylglycerol lipase: UIB01_11900.
2) 1,2-Diacyl-sn-glycerol <=> 1-Acylglycerol. 1,2-Diacyl-sn-glycerol + H2O <=> 1-Acylglycerol + Fatty acid (R02687, EC 3.1.1.3). Catalysed by triacylglycerol lipase: UIB01_11900.
3) 1-Acylglycerol <=> Glycerol. Reaction R01351. No gene is listed for this step.

[Glycogen degradation, glycogen => glucose-6P (module M00855, partly present)]
1) Starch <=> D-Glucose 1-phosphate. Starch + Orthophosphate <=> Amylose + D-Glucose 1-phosphate (R02111, EC 2.4.1.1). Catalysed by glycogen phosphorylase: UIB01_12335, UIB01_20045; 4-alpha-glucanotransferase: UIB01_11220.
2) D-Glucose 1-phosphate <=> D-Glucose 6-phosphate (R08639, EC 5.4.2.2). Catalysed by phosphoglucomutase: UIB01_00190; phosphomannomutase / phosphoglucomutase: UIB01_19260.

[UDP-L-FucNAc biosynthesis, UDP-GlcNAc => UDP-L-FucNAc (module M00923, partly present)]
1) UDP-N-acetyl-alpha-D-glucosamine <=> UDP-2-acetamido-2,6-dideoxy-beta-L-arabino-hexos-4-ulose. UDP-N-acetyl-alpha-D-glucosamine <=> UDP-2-acetamido-2,6-dideoxy-beta-L-arabino-hexos-4-ulose + H2O (R09697, EC 4.2.1.115). Catalysed by UDP-N-acetylglucosamine 4,6-dehydratase: UIB01_08645.
2) UDP-2-acetamido-2,6-dideoxy-beta-L-arabino-hexos-4-ulose <=> UDP-2-acetamido-2,6-dideoxy-beta-L-lyxo-4-hexulose. Reaction R12553. No gene is listed for this step.
3) UDP-2-acetamido-2,6-dideoxy-beta-L-lyxo-4-hexulose <=> UDP-2-acetamido-2,6-dideoxy-beta-L-talose. Reaction R12552. No gene is listed for this step.
4) UDP-2-acetamido-2,6-dideoxy-beta-L-talose <=> UDP-N-acetyl-beta-L-fucosamine (R10676, EC 5.1.3.28). Catalysed by UDP-N-acetyl-L-fucosamine synthase: UIB01_08650.

[GDP-DDmanHep biosynthesis, sedoheptulose-7P => GDP-DDmanHep (module M01028, partly present)]
1) Sedoheptulose 7-phosphate <=> D-glycero-alpha-D-manno-Heptose 7-phosphate (R09769, EC 5.3.1.28). Catalysed by D-sedoheptulose 7-phosphate isomerase: UIB01_04815.
2) D-glycero-alpha-D-manno-Heptose 7-phosphate <=> D-glycero-alpha-D-manno-Heptose 1,7-bisphosphate. Reaction R09770. No gene is listed for this step.
3) D-glycero-alpha-D-manno-Heptose 1,7-bisphosphate <=> D-glycero-alpha-D-manno-Heptose 1-phosphate. D-glycero-alpha-D-manno-Heptose 1,7-bisphosphate + H2O <=> D-glycero-alpha-D-manno-Heptose 1-phosphate + Orthophosphate (R09771, EC 3.1.3.83). Catalysed by D-glycero-D-manno-heptose 1,7-bisphosphate phosphatase: UIB01_00040.
4) D-glycero-alpha-D-manno-Heptose 1-phosphate <=> GDP-D-glycero-alpha-D-manno-heptose. Reaction R09772. No gene is listed for this step.

[Lutein biosynthesis, plants, lycopene => lutein (module M01040, partly present)]
1) Lycopene <=> delta-Carotene. Reaction R06963. No gene is listed for this step.
2) delta-Carotene <=> alpha-Carotene (R06962, EC 5.5.1.19). Catalysed by lycopene beta-cyclase: UIB01_01885.
3) alpha-Carotene <=> Zeinoxanthin. alpha-Carotene + 2 Reduced ferredoxin + H+ + Oxygen <=> Zeinoxanthin + 2 Oxidized ferredoxin + H2O (R07530, EC 1.14.15.24). Catalysed by beta-carotene 3-hydroxylase: UIB01_01900.
4) Zeinoxanthin <=> Lutein. Reaction R07531. No gene is listed for this step.

[Dimethylsulfoniopropionate (DMSP) degradation, demethylation pathway, DMSP => methanethiol (module M00990, partly present)]
1) S,S-Dimethyl-beta-propiothetin <=> 3-(Methylthio)propanoate. Reaction R10333. No gene is listed for this step.
2) 3-(Methylthio)propanoate <=> 3-(Methylthio)propanoyl-CoA. ATP + 3-(Methylthio)propanoate + CoA <=> AMP + Diphosphate + 3-(Methylthio)propanoyl-CoA (R10820, EC 6.2.1.44). Catalysed by 3-(methylthio)propionyl---CoA ligase: UIB01_12415.
3) 3-(Methylthio)propanoyl-CoA <=> 3-(Methylthio)acryloyl-CoA. 3-(Methylthio)propanoyl-CoA + Acceptor <=> 3-(Methylthio)acryloyl-CoA + Reduced acceptor (R11130, EC 1.3.99.41). Catalysed by 3-(methylsulfanyl)propanoyl-CoA dehydrogenase: UIB01_01955, UIB01_01965.
4) 3-(Methylthio)acryloyl-CoA <=> Methanethiol + Acetaldehyde. Reaction R10936. No gene is listed for this step.

[Further reactions]
- (25R)-3alpha,7alpha,12alpha-Trihydroxy-5beta-cholestan-26-oyl-CoA <=> (25S)-3alpha,7alpha,12alpha-Trihydroxy-5beta-cholestan-26-oyl-CoA (R08734, EC 5.1.99.4). Catalysed by alpha-methylacyl-CoA racemase: UIB01_12410.
- (25R)-3alpha,7alpha-Dihydroxy-5beta-cholestanoyl-CoA <=> (25S)-3alpha,7alpha-Dihydroxy-5beta-cholestanoyl-CoA (R08739, EC 5.1.99.4). Catalysed by alpha-methylacyl-CoA racemase: UIB01_12410.
- 3-Hydroxypropionyl-CoA <=> Propenoyl-CoA. 3-Hydroxypropionyl-CoA <=> Propenoyl-CoA + H2O (R03045, EC 4.2.1.17). Catalysed by enoyl-CoA hydratase: UIB01_12385; 3-hydroxyacyl-CoA dehydrogenase / enoyl-CoA hydratase / 3-hydroxybutyryl-CoA epimerase / enoyl-CoA isomerase: fadB.
- Propenoyl-CoA <=> Propanoyl-CoA. Propanoyl-CoA + NADP+ <=> Propenoyl-CoA + NADPH + H+ (R00919, EC 1.3.1.-). Catalysed by acrylyl-CoA reductase (NADPH): UIB01_10785.
- (3S)-Citramalyl-CoA <=> Acetyl-CoA + Pyruvate (R00237, EC 4.1.3.25). Catalysed by (S)-citramalyl-CoA lyase: UIB01_13480.
- 3-Oxo-OPC8-CoA <=> OPC6-CoA. OPC6-CoA + Acetyl-CoA <=> CoA + 3-Oxo-OPC8-CoA (R07891, EC 2.3.1.16). Catalysed by acetyl-CoA acyltransferase: UIB01_08695, fadA.
- 3-Oxo-OPC6-CoA <=> OPC4-CoA. OPC4-CoA + Acetyl-CoA <=> CoA + 3-Oxo-OPC6-CoA (R07895, EC 2.3.1.16). Catalysed by acetyl-CoA acyltransferase: UIB01_08695, fadA.
- 3-Oxo-OPC4-CoA <=> (+)-7-Isojasmonic acid CoA. (+)-7-Isojasmonic acid CoA + Acetyl-CoA <=> CoA + 3-Oxo-OPC4-CoA (R07899, EC 2.3.1.16). Catalysed by acetyl-CoA acyltransferase: UIB01_08695, fadA.
- Acetoacetyl-CoA <=> (R)-3-Hydroxybutanoyl-CoA. (R)-3-Hydroxybutanoyl-CoA + NADP+ <=> Acetoacetyl-CoA + NADPH + H+ (R01977, EC 1.1.1.36). Catalysed by acetoacetyl-CoA reductase: UIB01_20545.
- (R)-3-Hydroxybutanoyl-CoA <=> Crotonoyl-CoA. (R)-3-Hydroxybutanoyl-CoA <=> Crotonoyl-CoA + H2O (R03027, EC 4.2.1.55). Catalysed by 3-hydroxybutyryl-CoA dehydratase: UIB01_06220.
- 2-Oxoglutarate <=> L-Glutamate. L-Glutamate + NADP+ + H2O <=> 2-Oxoglutarate + Ammonia + NADPH + H+ (R00248, EC 1.4.1.13, 1.4.1.4). Catalysed by glutamate dehydrogenase (NADP+): UIB01_04145; glutamate synthase (NADPH) large chain: gltB (UIB01_18775); glutamate synthase (NADPH) small chain: UIB01_18770.
- D-Erythrose 4-phosphate + Glycerone phosphate <=> Sedoheptulose 1,7-bisphosphate. Sedoheptulose 1,7-bisphosphate <=> Glycerone phosphate + D-Erythrose 4-phosphate (R01829, EC 4.1.2.13). Catalysed by fructose-bisphosphate aldolase, class II: UIB01_01660.
- 5'-Methylthioadenosine <=> S-Methyl-5-thio-D-ribose 1-phosphate. 5'-Methylthioadenosine + Orthophosphate <=> Adenine + S-Methyl-5-thio-D-ribose 1-phosphate (R01402, EC 2.4.2.28). Catalysed by purine-nucleoside/S-methyl-5'-thioadenosine phosphorylase / adenosine deaminase: UIB01_03020.
- S-Methyl-5-thio-D-ribose 1-phosphate <=> S-Methyl-5-thio-D-ribulose 1-phosphate (R04420, EC 5.3.1.23). Catalysed by methylthioribose-1-phosphate isomerase: UIB01_10260.
- 1,2-Dihydroxy-5-(methylthio)pent-1-en-3-one <=> 4-Methylthio-2-oxobutanoic acid. 1,2-Dihydroxy-5-(methylthio)pent-1-en-3-one + Oxygen <=> 4-Methylthio-2-oxobutanoic acid + Formate (R07364, EC 1.13.11.54). Catalysed by 1,2-dihydroxy-3-keto-5-methylthiopentene dioxygenase: UIB01_09055.
- 4-Methylthio-2-oxobutanoic acid <=> L-Methionine. 4-Methylthio-2-oxobutanoic acid + L-Glutamate <=> L-Methionine + 2-Oxoglutarate (R07396, EC 2.6.1.57). Catalysed by aromatic-amino-acid transaminase: UIB01_06045.
- Cobyrinate <=> Cob(II)yrinate a,c diamide. Cobyrinate + 2 L-Glutamine + 2 ATP + 2 H2O <=> Cob(II)yrinate a,c diamide + 2 L-Glutamate + 2 ADP + 2 Orthophosphate (R05815, EC 6.3.5.11). Catalysed by cobyrinic acid a,c-diamide synthase: UIB01_15330.
- trans-Anhydromevalonate 5-phosphate <=> Isopentenyl phosphate. trans-Anhydromevalonate 5-phosphate <=> Isopentenyl phosphate + CO2 (R12895, EC 4.1.1.126). Catalysed by flavin prenyltransferase: UIB01_02840.
- 1,4-Dihydroxy-2-naphthoyl-CoA <=> 1,4-Dihydroxy-2-naphthoate. 1,4-Dihydroxy-2-naphthoyl-CoA + H2O <=> 1,4-Dihydroxy-2-naphthoate + CoA (R07262, EC 3.1.2.28). Catalysed by 1,4-dihydroxy-2-naphthoyl-CoA hydrolase: UIB01_12530.
- L-2-Aminoadipate <=> 2-Oxoadipate. L-2-Aminoadipate + 2-Oxoglutarate <=> 2-Oxoadipate + L-Glutamate (R01939, EC 2.6.1.39). Catalysed by 2-aminoadipate transaminase: UIB01_10305.
- Hydrogenobyrinate <=> Hydrogenobyrinate a,c diamide. Hydrogenobyrinate + 2 L-Glutamine + 2 ATP + 2 H2O <=> Hydrogenobyrinate a,c diamide + 2 Orthophosphate + 2 L-Glutamate + 2 ADP (R05224, EC 6.3.5.9). Catalysed by cobyrinic acid a,c-diamide synthase: UIB01_15330.
- Hydrogenobyrinate a,c diamide <=> Cob(II)yrinate a,c diamide. Hydrogenobyrinate a,c diamide + Cobalt ion + ATP + H2O <=> Cob(II)yrinate a,c diamide + Orthophosphate + ADP + H+ (R05227, EC 6.6.1.2). Catalysed by cobaltochelatase CobN: UIB01_09515.
- 2-Phosphoglycolate <=> Glycolate. 2-Phosphoglycolate + H2O <=> Glycolate + Orthophosphate (R01334, EC 3.1.3.18). Catalysed by phosphoglycolate phosphatase: UIB01_07895, UIB01_18465.
- Glycolate + Oxygen <=> Glyoxylate + Hydrogen peroxide (R00475, EC 1.1.3.15). Catalysed by glycolate dehydrogenase FAD-linked subunit: UIB01_19445; glycolate dehydrogenase FAD-binding subunit: glcE (UIB01_19440); glycolate dehydrogenase iron-sulfur subunit: glcF (UIB01_19435).
- Glyoxylate + L-Glutamate <=> 2-Oxoglutarate + Glycine. Glycine + 2-Oxoglutarate <=> Glyoxylate + L-Glutamate (R00372, EC 2.6.1.-). Catalysed by 2-aminoadipate transaminase: UIB01_10305.
- Glyoxylate <=> Glycine. L-Alanine + Glyoxylate <=> Pyruvate + Glycine (R00369, EC 2.6.1.-). Catalysed by 2-aminoadipate transaminase: UIB01_10305.
- Hydroxypyruvate <=> D-Glycerate. D-Glycerate + NADP+ <=> Hydroxypyruvate + NADPH + H+ (R01392, EC 1.1.1.79, 1.1.1.81). Catalysed by glyoxylate/hydroxypyruvate reductase: UIB01_14105.
- Uridine <=> alpha-D-Ribose 1-phosphate. Uridine + Orthophosphate <=> Uracil + alpha-D-Ribose 1-phosphate (R01876, EC 2.4.2.2). Catalysed by purine/pyrimidine-nucleoside phosphorylase: UIB01_12695.
- 1,4-Dihydroxy-2-naphthoate + all-trans-Polyprenyl diphosphate <=> Demethylmenaquinol. all-trans-Polyprenyl diphosphate + 1,4-Dihydroxy-2-naphthoate <=> Demethylmenaquinol + Diphosphate + CO2 (R10757, EC 2.5.1.74). Catalysed by 1,4-dihydroxy-2-naphthoate polyprenyltransferase: UIB01_05685.
- Demethylmenaquinol <=> Menaquinol. Demethylmenaquinol + S-Adenosyl-L-methionine <=> Menaquinol + S-Adenosyl-L-homocysteine (R09736, EC 2.1.1.163). Catalysed by demethylmenaquinone methyltransferase / 2-methoxy-6-polyprenyl-1,4-benzoquinol methylase: ubiE.
- 5-Carboxy-2-pentenoyl-CoA <=> (3S)-3-Hydroxyadipyl-CoA. 5-Carboxy-2-pentenoyl-CoA + H2O <=> (3S)-3-Hydroxyadipyl-CoA (R06942, EC 4.2.1.17). Catalysed by enoyl-CoA hydratase: UIB01_12385; 3-hydroxyacyl-CoA dehydrogenase / enoyl-CoA hydratase / 3-hydroxybutyryl-CoA epimerase / enoyl-CoA isomerase: fadB.
- (3S)-3-Hydroxyadipyl-CoA <=> 3-Oxoadipyl-CoA. (3S)-3-Hydroxyadipyl-CoA + NAD+ <=> 3-Oxoadipyl-CoA + NADH + H+ (R06941, EC 1.1.1.157, 1.1.1.35). Catalysed by 3-hydroxybutyryl-CoA dehydrogenase: UIB01_19230; 3-hydroxyacyl-CoA dehydrogenase / enoyl-CoA hydratase / 3-hydroxybutyryl-CoA epimerase / enoyl-CoA isomerase: fadB.
- 3-Oxoadipyl-CoA <=> Succinyl-CoA. Succinyl-CoA + Acetyl-CoA <=> CoA + 3-Oxoadipyl-CoA (R00829, EC 2.3.1.16). Catalysed by acetyl-CoA acyltransferase: UIB01_08695, fadA.
- Coproporphyrin III <=> Fe-coproporphyrin III. Fe-coproporphyrin III + 2 H+ <=> Coproporphyrin III + Fe2+ (R11329, EC 4.99.1.9). Catalysed by protoporphyrin/coproporphyrin ferrochelatase: UIB01_12160.
- L-Galactose <=> L-Galactono-1,4-lactone. L-Galactose + NAD+ <=> L-Galactono-1,4-lactone + NADH + H+ (R07675, EC 1.1.1.122). Catalysed by D-threo-aldose 1-dehydrogenase: UIB01_11960.
- Oxaloacetate <=> L-Aspartate. L-Aspartate + 2-Oxoglutarate <=> Oxaloacetate + L-Glutamate (R00355, EC 2.6.1.1). Catalysed by aspartate aminotransferase: UIB01_03440.
- Pyruvate <=> L-Alanine. L-Alanine + 2-Oxoglutarate <=> Pyruvate + L-Glutamate (R00258, EC 2.6.1.2). Catalysed by alanine-synthesizing transaminase: UIB01_08345.
- Coenzyme M 7-mercaptoheptanoylthreonine-phosphate heterodisulfide <=> Coenzyme B + Coenzyme M. Coenzyme B + Coenzyme M + 2 Reduced ferredoxin + 2 CO2 + 2 H+ <=> Coenzyme M 7-mercaptoheptanoylthreonine-phosphate heterodisulfide + 2 Oxidized ferredoxin + 2 Formate (R11944, EC 1.8.98.6). Catalysed by formate dehydrogenase (coenzyme F420) alpha subunit: UIB01_19765.
- Glycine <=> 5-Aminolevulinate. Succinyl-CoA + Glycine <=> 5-Aminolevulinate + CoA + CO2 (R00830, EC 2.3.1.37). Catalysed by 5-aminolevulinate synthase: UIB01_09575.
- Anthraniloyl-CoA <=> 2-Methylquinolin-4-ol. Anthraniloyl-CoA + 2 Malonyl-CoA <=> 2-Methylquinolin-4-ol + 3 CO2 + 3 CoA (R12049, EC 2.3.1.-). Catalysed by acyl carrier protein: UIB01_07935, UIB01_14690, UIB01_18665, UIB01_18670.
- Indoleglycerol phosphate <=> Indole. Indoleglycerol phosphate <=> Indole + D-Glyceraldehyde 3-phosphate (R02340, EC 4.2.1.20). Catalysed by tryptophan synthase alpha chain: trpA; tryptophan synthase beta chain: UIB01_00320, UIB01_13335.
- Acetate <=> Acetyl-CoA. ATP + Acetate + CoA <=> AMP + Diphosphate + Acetyl-CoA (R00235, EC 6.2.1.1). Catalysed by acetyl-CoA synthetase: UIB01_13445.
- 2-Aminomuconate semialdehyde <=> 2-Aminomuconate. 2-Aminomuconate semialdehyde + NAD+ + H2O <=> 2-Aminomuconate + H+ + NADH (R03889, EC 1.2.1.32). Catalysed by aminomuconate-semialdehyde/2-hydroxymuconate-6-semialdehyde dehydrogenase: UIB01_22730.
- 5,10-Methylenetetrahydrofolate <=> 5-Methyltetrahydrofolate. 5-Methyltetrahydrofolate + NAD+ <=> 5,10-Methylenetetrahydrofolate + NADH + H+ (R07168, EC 1.5.1.54). Catalysed by methylenetetrahydrofolate reductase (NADH): UIB01_01555.
- D-Glyceraldehyde 3-phosphate <=> 3-Phospho-D-glycerate. D-Glyceraldehyde 3-phosphate + NADP+ + H2O <=> 3-Phospho-D-glycerate + NADPH + H+ (R01058, EC 1.2.1.9). Catalysed by glyceraldehyde-3-phosphate dehydrogenase (NADP+): UIB01_17760.
- Pseudooxynicotine <=> 3-Succinoylpyridine. Pseudooxynicotine + H2O <=> 3-Succinoylpyridine + Methylamine (R11178). Catalysed by nicotine oxidoreductase: UIB01_18630.
- Thiamin monophosphate <=> Thiamine. Thiamin monophosphate + H2O <=> Thiamine + Orthophosphate (R02135, EC 3.1.3.100). Catalysed by ribosome biogenesis GTPase / thiamine phosphate phosphatase: UIB01_02245.
- UDP-N-acetyl-alpha-D-glucosamine <=> UDP-2-acetamido-4-dehydro-2,6-dideoxyglucose. UDP-N-acetyl-alpha-D-glucosamine <=> UDP-2-acetamido-4-dehydro-2,6-dideoxyglucose + H2O (R10266, EC 4.2.1.135). Catalysed by UDP-N-acetylglucosamine 4,6-dehydratase: UIB01_08675.
- L-Histidine <=> Urocanate. L-Histidine <=> Urocanate + Ammonia (R01168, EC 4.3.1.3). Catalysed by histidine ammonia-lyase: UIB01_18695.
- L-Threonine <=> 2-Oxobutanoate. L-Threonine <=> 2-Oxobutanoate + Ammonia (R00996, EC 4.3.1.19). Catalysed by threonine dehydratase: UIB01_19570.
- Ammonia <=> L-Glutamine. ATP + L-Glutamate + Ammonia <=> ADP + Orthophosphate + L-Glutamine (R00253, EC 6.3.1.2). Catalysed by glutamine synthetase: UIB01_12025, glnA (UIB01_19900), UIB01_21815, UIB01_21825.
- Propanoyl-CoA <=> Propenoyl-CoA. Electron-transferring flavoprotein + Propanoyl-CoA <=> Reduced electron-transferring flavoprotein + Propenoyl-CoA (R04432, EC 1.3.8.1). Catalysed by butyryl-CoA dehydrogenase: UIB01_12420.
- Acetoacetate <=> (R)-3-Hydroxybutanoate. (R)-3-Hydroxybutanoate + NAD+ <=> Acetoacetate + NADH + H+ (R01361, EC 1.1.1.30). Catalysed by 3-hydroxybutyrate dehydrogenase: UIB01_03715, UIB01_11975.
- N2-Succinyl-L-ornithine <=> N-Succinyl-L-glutamate 5-semialdehyde. N2-Succinyl-L-ornithine + 2-Oxoglutarate <=> N-Succinyl-L-glutamate 5-semialdehyde + L-Glutamate (R04217, EC 2.6.1.81). Catalysed by succinylornithine aminotransferase: argD (UIB01_13720).
- N-Succinyl-L-glutamate <=> L-Glutamate. N-Succinyl-L-glutamate + H2O <=> L-Glutamate + Succinate (R00411, EC 3.5.1.96). Catalysed by succinylglutamate desuccinylase: UIB01_13710.
- L-Serine <=> Pyruvate. L-Serine <=> Pyruvate + Ammonia (R00220, EC 4.3.1.17, 4.3.1.19). Catalysed by L-serine dehydratase: UIB01_03465; threonine dehydratase: UIB01_19570.
- CDP-4-dehydro-6-deoxy-D-glucose <=> CDP-4-dehydro-3,6-dideoxy-D-glucose. CDP-4-dehydro-3,6-dideoxy-D-glucose + NAD+ + H2O <=> CDP-4-dehydro-6-deoxy-D-glucose + NADH + H+ (R03391, EC 1.17.1.1). Catalysed by CDP-4-dehydro-6-deoxyglucose reductase, E3: UIB01_18855.
- CDP-4-dehydro-6-deoxy-D-glucose <=> CDP-4-dehydro-3,6-dideoxy-D-glucose. CDP-4-dehydro-3,6-dideoxy-D-glucose + NADP+ + H2O <=> CDP-4-dehydro-6-deoxy-D-glucose + NADPH + H+ (R03392, EC 1.17.1.1). Catalysed by CDP-4-dehydro-6-deoxyglucose reductase, E3: UIB01_18855.
- L-Histidine <=> Hercynine. L-Histidine + 3 S-Adenosyl-L-methionine + H+ <=> Hercynine + 3 S-Adenosyl-L-homocysteine (R01169, EC 2.1.1.44). Catalysed by L-histidine Nalpha-methyltransferase: UIB01_14895.
- 1D-myo-Inositol 3-phosphate <=> myo-Inositol. 1D-myo-Inositol 3-phosphate + H2O <=> myo-Inositol + Orthophosphate (R01187, EC 3.1.3.25). Catalysed by myo-inositol-1(or 4)-monophosphatase: UIB01_05810, UIB01_14090.
- N-Acetylputrescine <=> N4-Acetylaminobutanal. N-Acetylputrescine + H2O + Oxygen <=> N4-Acetylaminobutanal + Ammonia + Hydrogen peroxide (R04025, EC 1.4.3.4). Catalysed by monoamine oxidase: UIB01_13995.
- gamma-L-Glutamylputrescine <=> gamma-Glutamyl-gamma-aminobutyraldehyde. gamma-L-Glutamylputrescine + H2O + Oxygen <=> gamma-Glutamyl-gamma-aminobutyraldehyde + Ammonia + Hydrogen peroxide (R07415, EC 1.4.3.-). Catalysed by gamma-glutamylputrescine oxidase: UIB01_09365, UIB01_19205.
- (S)-Malate <=> Pyruvate + CO2. (S)-Malate + NADP+ <=> Pyruvate + CO2 + NADPH + H+ (R00216, EC 1.1.1.40). Catalysed by malate dehydrogenase (oxaloacetate-decarboxylating)(NADP+): UIB01_18825.
- sn-Glycerol 3-phosphate <=> 1-Acyl-sn-glycerol 3-phosphate. sn-Glycerol 3-phosphate + Acyl-CoA <=> 1-Acyl-sn-glycerol 3-phosphate + CoA (R00851, EC 2.3.1.15). Catalysed by glycerol-3-phosphate O-acyltransferase: UIB01_07515.
- 1-Acyl-sn-glycerol 3-phosphate <=> Phosphatidate. Phosphatidate + CoA <=> 1-Acyl-sn-glycerol 3-phosphate + Acyl-CoA (R02241, EC 2.3.1.51). Catalysed by 1-acyl-sn-glycerol-3-phosphate acyltransferase: UIB01_00035.
- (S)-1-Pyrroline-5-carboxylate <=> L-Proline. L-Proline + NAD+ <=> (S)-1-Pyrroline-5-carboxylate + NADH + H+ (R01248, EC 1.5.1.2). Catalysed by pyrroline-5-carboxylate reductase: UIB01_01405.
- Canthaxanthin <=> Phoenicoxanthin. Canthaxanthin + 2 Reduced ferredoxin + H+ + Oxygen <=> Phoenicoxanthin + 2 Oxidized ferredoxin + H2O (R07568, EC 1.14.15.24). Catalysed by beta-carotene 3-hydroxylase: UIB01_01900.
- Phoenicoxanthin <=> Astaxanthin. Phoenicoxanthin + 2 Reduced ferredoxin + H+ + Oxygen <=> Astaxanthin + 2 Oxidized ferredoxin + H2O (R07572, EC 1.14.15.24). Catalysed by beta-carotene 3-hydroxylase: UIB01_01900.
- Prephenate <=> 3-(4-Hydroxyphenyl)pyruvate. Prephenate + NAD+ <=> 3-(4-Hydroxyphenyl)pyruvate + CO2 + NADH + H+ (R01728, EC 1.3.1.12). Catalysed by cyclohexadieny/prephenate dehydrogenase / 3-phosphoshikimate 1-carboxyvinyltransferase: UIB01_10285.
- 4-Aminobutanoate <=> Succinate semialdehyde. 4-Aminobutanoate + 2-Oxoglutarate <=> Succinate semialdehyde + L-Glutamate (R01648, EC 2.6.1.19). Catalysed by 5-aminovalerate/4-aminobutyrate aminotransferase: UIB01_18475.
- Succinate semialdehyde <=> Succinate. Succinate semialdehyde + NAD+ + H2O <=> Succinate + NADH + H+ (R00713, EC 1.2.1.16). Catalysed by succinate-semialdehyde dehydrogenase / glutarate-semialdehyde dehydrogenase: gabD.
- Succinate semialdehyde <=> Succinate. Succinate semialdehyde + NADP+ + H2O <=> Succinate + NADPH + H+ (R00714, EC 1.2.1.16, 1.2.1.79). Catalysed by succinate-semialdehyde dehydrogenase / glutarate-semialdehyde dehydrogenase: gabD.
- Siroheme <=> 12,18-Didecarboxysiroheme. Siroheme <=> 12,18-Didecarboxysiroheme + 2 CO2 (R12000, EC 4.1.1.111). Catalysed by siroheme decarboxylase: UIB01_03625, UIB01_03630, UIB01_03635, UIB01_03640.
- L-Arogenate <=> L-Phenylalanine. L-Arogenate <=> L-Phenylalanine + H2O + CO2 (R00691, EC 4.2.1.51). Catalysed by chorismate mutase / prephenate dehydratase: UIB01_10275.
- L-Ornithine <=> Putrescine. L-Ornithine <=> Putrescine + CO2 (R00670, EC 4.1.1.17). Catalysed by ornithine decarboxylase: UIB01_04440.
- Nitrite <=> Ammonia. Ammonia + 3 NADP+ + 2 H2O <=> Nitrite + 3 NADPH + 3 H+ (R00789, EC 1.7.1.4). Catalysed by nitrite reductase [NAD(P)H] small subunit: UIB01_09185.
- Thiosulfate <=> Tetrathionate. 2 Thiosulfate + 2 Ferricytochrome c <=> Tetrathionate + 2 Ferrocytochrome c (R00029, EC 1.8.2.2). Catalysed by thiosulfate dehydrogenase: UIB01_06740, UIB01_10055.
- Hexadecanoic acid <=> Palmitoyl-CoA. ATP + Hexadecanoic acid + CoA <=> AMP + Palmitoyl-CoA + Diphosphate (R01280, EC 6.2.1.3). Catalysed by long-chain-fatty-acid---CoA ligase: UIB01_06225, UIB01_06230, UIB01_21520.
- D-Ribose 5-phosphate <=> 5-Phospho-alpha-D-ribose 1-diphosphate. ATP + D-Ribose 5-phosphate <=> AMP + 5-Phospho-alpha-D-ribose 1-diphosphate (R01049, EC 2.7.6.1). Catalysed by ribose-phosphate pyrophosphokinase: UIB01_03705, UIB01_05135, UIB01_11370.
- Thiosulfate <=> Sulfate. Thiosulfate + 5 H2O + 8 Ferricytochrome c <=> 2 Sulfate + 8 Ferrocytochrome c + 10 H+ (R10151). Catalysed by sulfur-oxidizing protein SoxY: UIB01_10635.
- Salicylate <=> 2,5-Dihydroxybenzoate. Salicylate + NADH + Oxygen + H+ <=> 2,5-Dihydroxybenzoate + NAD+ + H2O (R07709, EC 1.14.13.172). Catalysed by naphthalene 1,2-dioxygenase ferredoxin component: UIB01_22620; naphthalene 1,2-dioxygenase ferredoxin reductase component: UIB01_22615.
- Salicylate <=> 2,5-Dihydroxybenzoate. Salicylate + NADPH + Oxygen + H+ <=> 2,5-Dihydroxybenzoate + NADP+ + H2O (R07710, EC 1.14.13.172). Catalysed by naphthalene 1,2-dioxygenase ferredoxin component: UIB01_22620; naphthalene 1,2-dioxygenase ferredoxin reductase component: UIB01_22615.
- 2-Oxoadipate <=> Glutaryl-CoA. 2-Oxoadipate + CoA + NAD+ <=> Glutaryl-CoA + CO2 + NADH + H+ (R01933, EC 1.2.1.-). Catalysed by dihydrolipoyl dehydrogenase: UIB01_12650; 2-oxoglutarate dehydrogenase E2 component (dihydrolipoamide succinyltransferase): UIB01_12655.
- 3-Dehydroshikimate <=> 3,4-Dihydroxybenzoate. 3-Dehydroshikimate <=> 3,4-Dihydroxybenzoate + H2O (R01627, EC 4.2.1.118). Catalysed by 3-dehydroshikimate dehydratase: UIB01_20795.
- Malonyl-[acyl-carrier protein] + Hexadecanoyl-[acp] <=> 3-Oxostearoyl-[acp]. Hexadecanoyl-[acp] + Malonyl-[acyl-carrier protein] <=> 3-Oxostearoyl-[acp] + Acyl-carrier protein + CO2 (R07762, EC 2.3.1.179, 2.3.1.41). Catalysed by 3-oxoacyl-[acyl-carrier-protein] synthase I: UIB01_12555, UIB01_18725; 3-oxoacyl-[acyl-carrier-protein] synthase II: UIB01_07940, UIB01_18740.
- 3-Oxostearoyl-[acp] <=> (3R)-3-Hydroxyoctadecanoyl-[acyl-carrier protein]. 3-Oxostearoyl-[acp] + NADPH + H+ <=> (3R)-3-Hydroxyoctadecanoyl-[acyl-carrier protein] + NADP+ (R07763, EC 1.1.1.100). Catalysed by 3-oxoacyl-[acyl-carrier protein] reductase: fabG, UIB01_11980.
- (3R)-3-Hydroxyoctadecanoyl-[acyl-carrier protein] <=> (2E)-Octadecenoyl-[acp]. (3R)-3-Hydroxyoctadecanoyl-[acyl-carrier protein] <=> (2E)-Octadecenoyl-[acp] + H2O (R07764, EC 2.3.1.-, 4.2.1.-). Catalysed by 3-hydroxyacyl-[acyl-carrier-protein] dehydratase: UIB01_14315.
- (2E)-Octadecenoyl-[acp] <=> Octadecanoyl-[acyl-carrier protein]. (2E)-Octadecenoyl-[acp] + NADH + H+ <=> Octadecanoyl-[acyl-carrier protein] + NAD+ (R07765, EC 1.3.1.9). Catalysed by enoyl-[acyl-carrier protein] reductase I: UIB01_10670, UIB01_20525.
- Retinol <=> Retinal. Retinol + NAD+ <=> Retinal + NADH + H+ (R02124, EC 1.1.1.1). Catalysed by S-(hydroxymethyl)glutathione dehydrogenase / alcohol dehydrogenase: UIB01_14240; alcohol dehydrogenase, propanol-preferring: UIB01_03815, UIB01_21940.
- Links beta-Carotene and Zeaxanthin. beta-Carotene + 4 Reduced ferredoxin + 2 H+ + 2 Oxygen <=> Zeaxanthin + 4 Oxidized ferredoxin + 2 H2O (R09747, EC 1.14.15.24). Catalysed by beta-carotene 3-hydroxylase: UIB01_01900.
- CoA <=> Acyl-carrier protein. CoA + Apo-[acyl-carrier protein] <=> Adenosine 3',5'-bisphosphate + Acyl-carrier protein (R01625, EC 2.7.8.7). Catalysed by enterobactin synthetase component D / holo-[acyl-carrier protein] synthase: UIB01_08685.
- Acyl-carrier protein <=> Pantetheine 4'-phosphate. Acyl-carrier protein + H2O <=> Pantetheine 4'-phosphate + Apo-[acyl-carrier protein] (R01623, EC 3.1.4.14). Catalysed by acyl carrier protein phosphodiesterase: UIB01_16460.
- Pantetheine 4'-phosphate <=> Dephospho-CoA. Dephospho-CoA + H2O <=> Pantetheine 4'-phosphate + AMP (R03036, EC 3.6.1.9). Catalysed by nucleoside triphosphate diphosphatase: UIB01_07695.
- Acetoacetyl-CoA <=> Acetoacetate. Succinyl-CoA + Acetoacetate <=> Succinate + Acetoacetyl-CoA (R00410, EC 2.8.3.5). Catalysed by 3-oxoacid CoA-transferase subunit A: UIB01_16585; 3-oxoacid CoA-transferase subunit B: UIB01_16590.
- Acetoacetyl-CoA <=> (S)-3-Hydroxybutanoyl-CoA. (S)-3-Hydroxybutanoyl-CoA + NADP+ <=> Acetoacetyl-CoA + NADPH + H+ (R01976, EC 1.1.1.157). Catalysed by 3-hydroxybutyryl-CoA dehydrogenase: UIB01_19230.
- (S)-3-Hydroxybutanoyl-CoA <=> (R)-3-Hydroxybutanoyl-CoA (R03276, EC 5.1.2.3). Catalysed by 3-hydroxyacyl-CoA dehydrogenase / enoyl-CoA hydratase / 3-hydroxybutyryl-CoA epimerase / enoyl-CoA isomerase: fadB.
- (R)-3-Hydroxybutanoyl-CoA <=> Poly-beta-hydroxybutyrate. n (R)-3-Hydroxybutanoyl-CoA <=> Poly-beta-hydroxybutyrate + n CoA (R04254, EC 2.3.1.304). Catalysed by poly[(R)-3-hydroxyalkanoate] polymerase subunit PhaC: UIB01_20555.
- 3-Oxopropanoate <=> beta-Alanine. L-Alanine + 3-Oxopropanoate <=> Pyruvate + beta-Alanine (R00907, EC 2.6.1.18). Catalysed by beta-alanine--pyruvate transaminase: UIB01_21890.
- Propanoyl-CoA <=> Propanoyl phosphate. Propanoyl-CoA + Orthophosphate <=> Propanoyl phosphate + CoA (R00921, EC 2.3.1.8). Catalysed by phosphate acetyltransferase: UIB01_20515; phosphate acetyltransferase: UIB01_05090.
- Propanoyl-CoA <=> 2-Methylacetoacetyl-CoA. Propanoyl-CoA + Acetyl-CoA <=> CoA + 2-Methylacetoacetyl-CoA (R00927, EC 2.3.1.16). Catalysed by acetyl-CoA acyltransferase: UIB01_08695, fadA.
- Fumarate <=> L-Aspartate. L-Aspartate <=> Fumarate + Ammonia (R00490, EC 4.3.1.1). Catalysed by aspartate ammonia-lyase: aspA (UIB01_20810).
- L-Glutamate <=> L-Glutamine. L-Glutamine + H2O <=> L-Glutamate + Ammonia (R00256, EC 3.5.1.2, 6.3.5.5). Catalysed by glutaminase: UIB01_20845; carbamoyl-phosphate synthase large subunit: carB; carbamoyl-phosphate synthase small subunit: UIB01_17140.
- 2-Oxoglutaramate <=> 2-Oxoglutarate. 2-Oxoglutaramate + H2O <=> 2-Oxoglutarate + Ammonia (R00269, EC 3.5.1.3). Catalysed by omega-amidase: UIB01_05920.
- L-Glutamate <=> D-Glutamate (R00260, EC 5.1.1.3). Catalysed by glutamate racemase: UIB01_05185.
- 2-Oxoglutarate <=> L-Glutamate. 2 L-Glutamate + NADP+ <=> L-Glutamine + 2-Oxoglutarate + NADPH + H+ (R00114, EC 1.4.1.13). Catalysed by glutamate synthase (NADPH) large chain: gltB; glutamate synthase (NADPH) small chain: UIB01_18770.
- L-Glutamate <=> (S)-1-Pyrroline-5-carboxylate. (S)-1-Pyrroline-5-carboxylate + NAD+ + 2 H2O <=> L-Glutamate + NADH + H+ (R00707, EC 1.2.1.88). Catalysed by RHH-type transcriptional regulator, proline utilization regulon repressor / proline dehydrogenase / delta 1-pyrroline-5-carboxylate dehydrogenase: UIB01_15930.
- 2-Oxoglutarate <=> L-Glutamate. L-Glutamate + NAD+ + H2O <=> 2-Oxoglutarate + Ammonia + NADH + H+ (R00243, EC 1.4.1.2). Catalysed by glutamate dehydrogenase: UIB01_09260.
- Glyoxylate <=> 2-Hydroxy-3-oxopropanoate. 2 Glyoxylate <=> 2-Hydroxy-3-oxopropanoate + CO2 (R00013, EC 4.1.1.47). Catalysed by tartronate-semialdehyde synthase: UIB01_05505.
